One subsystem of Escherichia_coli_str__K-12_substr__MG1655_SEED_model (cdanielmachado/carveme_paper), a genome-scale metabolic model of Escherichia coli: 18 reactions and 26 genes.
The model file names no subsystems; reactions are grouped by the subsystem or pathway that their identifiers have in BiGG, VMH, KEGG or MetaCyc, so a group may be only a fragment of its pathway.

1. ATP:D-ribose 5-phosphotransferase, EC 2.7.1.15
   ATP + D-Ribose <=> ADP + H+ + ribose-5-phosphate  (cytosol_0)
   Genes: rbsK

2. D ribose 5 phosphate aldose ketose isomerase, EC 5.3.1.6
   ribose-5-phosphate <=> D-Ribulose5-phosphate  (cytosol_0)
   Genes: rpiA or rpiB

3. D-Ribulose-5-phosphate 3-epimerase, EC 5.1.3.1
   D-Ribulose5-phosphate <=> D-Xylulose5-phosphate  (cytosol_0)
   Genes: rpe or rfbC

4. Sedoheptulose 7 phosphate D glyceraldehyde 3 phosphate glycolaldehyde transferase, EC 2.2.1.1
   Glyceraldehyde3-phosphate + Sedoheptulose7-phosphate <=> ribose-5-phosphate + D-Xylulose5-phosphate  (cytosol_0)
   Genes: tktA or tktB

5. ATP D ribose 5 phosphate diphosphotransferase, EC 2.7.6.1
   ATP + ribose-5-phosphate <=> AMP + H+ + PRPP  (cytosol_0)
   Genes: prs

6. D-Ribose 1,5-phosphomutase, EC 5.4.2.2, 5.4.2.7
   Ribose 1-phosphate <=> ribose-5-phosphate  (cytosol_0)
   Genes: deoB or ycjU or epmB

7. ATP:2-dehydro-3-deoxy-D-gluconate 6-phosphotransferase, EC 2.7.1.178, 2.7.1.45
   ATP + 2-keto-3-deoxygluconate <=> ADP + H+ + 2-Keto-3-deoxy-6-phosphogluconate  (cytosol_0)
   Genes: kdgK

8. 2 dehydro 3 deoxy D gluconate 6 phosphate D glyceraldehyde 3 phosphate lyase, EC 4.1.2.-, 4.1.2.14
   2-Keto-3-deoxy-6-phosphogluconate <=> Pyruvate + Glyceraldehyde3-phosphate  (cytosol_0)
   Genes: eda and eda

9. sedoheptulose 7 phosphate D glyceraldehyde 3 phosphate glyceronetransferase, EC 2.2.1.2
   Glyceraldehyde3-phosphate + Sedoheptulose7-phosphate <=> D-fructose-6-phosphate + D-Erythrose4-phosphate  (cytosol_0)
   Genes: fsaB or talA or talB or fsaA

10. 2 deoxy D ribose 5 phosphate acetaldehyde lyase D glyceraldehyde 3 phosphate forming, EC 4.1.2.4
   deoxyribose-5-phosphate <=> Acetaldehyde + Glyceraldehyde3-phosphate  (cytosol_0)
   Genes: deoC

11. ATP R glycerate 2 phosphotransferase, EC 2.7.1.-, 2.7.1.165, 2.7.1.31
   ATP + Glycerate <=> ADP + H+ + 2-Phospho-D-glycerate  (cytosol_0)
   Genes: pdxY or pdxK

12. 2-Deoxy-D-ribose 1-phosphate 1,5-phosphomutase, EC 5.4.2.7
   deoxyribose-1-phosphate <=> deoxyribose-5-phosphate  (cytosol_0)
   Genes: deoB or epmB

13. Deoxyribokinase, EC 2.7.1.15
   ADP + H+ + deoxyribose-5-phosphate <=> ATP + Thyminose  (cytosol_0)
   Genes: rbsK

14. ATP:D-Gluconate 6-phosphotransferase, EC 2.7.1.12
   ATP + GLCN <=> ADP + H+ + 6-Phospho-D-gluconate  (cytosol_0)
   Genes: (gntK or idnK) or (gntK or idnK)

15. 6 Phospho D gluconate hydro lyase2 dehydro 3 deoxy 6 phospho D gluconate forming, EC 4.2.1.12
   6-Phospho-D-gluconate => H2O + 2-Keto-3-deoxy-6-phosphogluconate  (cytosol_0)
   Genes: edd

16. 6-Phospho-D-gluconate:NADP+ 2-oxidoreductase (decarboxylating), EC 1.1.1.351, 1.1.1.44
   NADP + 6-Phospho-D-gluconate => NADPH + CO2 + D-Ribulose5-phosphate  (cytosol_0)
   Genes: gnd

17. beta-D-Glucose-6-phosphate:NADP+ 1-oxoreductase, EC 1.1.1.49
   NADP + beta-D-Glucose 6-phosphate <=> NADPH + H+ + 6-phospho-D-glucono-1-5-lactone  (cytosol_0)
   Genes: zwf

18. 6-Phospho-D-glucono-1,5-lactone lactonohydrolase, EC 3.1.1.31
   H2O + 6-phospho-D-glucono-1-5-lactone => H+ + 6-Phospho-D-gluconate  (cytosol_0)
   Genes: pgl

Genes: eda, rpiA, rpiB, rbsK, edd, kdgK, rpe, rfbC, pdxY, pdxK, pgl, fsaB, talA, talB, fsaA, deoB, epmB, deoC, prs, gnd, tktA, tktB, gntK, idnK, zwf, ycjU

Subsystem: Pentose phosphate pathway